One subsystem of Lactobacillus kefiranofaciens strain ATCC 43761 (Tjmoutinho/Lactobacillus), a genome-scale metabolic model of Lactobacillus kefiranofaciens: 7 reactions and 5 genes.
The model file names no subsystems; reactions are grouped by the subsystem or pathway that their identifiers have in BiGG, VMH, KEGG or MetaCyc, so a group may be only a fragment of its pathway.

- H2O + NAD + 3-Methylsalicylaldehyde <=> NADH + 2 H+ + 3-Methylsalicylate in the cytosol. rxn04723 (EC 1.2.1.-), encoded by 267818_._5_._peg_._1100.
- NAD + (2-Naphthyl)methanol <=> NADH + H+ + 2-Naphthaldehyde in the cytosol. (2-naphthyl)methanol:NAD+ oxidoreductase (EC 1.1.1.1), encoded by 267818_._5_._peg_._1090 or 267818_._5_._peg_._1258 or 267818_._5_._peg_._745 or 267818_._5_._peg_._746.
- H2O + NAD + 2-Naphthaldehyde <=> NADH + 2 H+ + 2-Naphthoic acid in the cytosol. rxn04737 (EC 1.2.1.-), encoded by 267818_._5_._peg_._1100.
- H2O + NAD + Salicylaldehyde <=> NADH + 2 H+ + SALC in the cytosol. salicylaldehyde:NAD+ oxidoreductase (EC 1.2.1.-, 1.2.1.65), encoded by 267818_._5_._peg_._1100.
- NAD + 1-Naphthalenemethanol <=> NADH + H+ + 1-Naphthaldehyde in the cytosol. 1-hydroxymethylnaphthalene:NAD+ oxidoreductase (EC 1.1.1.1), encoded by 267818_._5_._peg_._1090 or 267818_._5_._peg_._1258 or 267818_._5_._peg_._745 or 267818_._5_._peg_._746.
- H2O + NAD + 1-Naphthaldehyde <=> NADH + 2 H+ + 1-Naphthoic acid in the cytosol. rxn04727 (EC 1.2.1.-), encoded by 267818_._5_._peg_._1100.
- H2O + NAD + 4-Hydroxymethylsalicylaldehyde <=> NADH + 2 H+ + 4-Hydroxymethylsalicylate in the cytosol. rxn04744 (EC 1.2.1.-), encoded by 267818_._5_._peg_._1100.

Subsystem: Naphthalene degradation